SRR9206390.asm1 (Gibbons-Lab/2021_microbiome_course_data): Purine and Pyrimidine Biosynthesis
Organism: an organism or community that the file does not name
28 reactions and 32 genes.
The model file names no subsystems; reactions are grouped by the subsystem or pathway that their identifiers have in BiGG, VMH, KEGG or MetaCyc, so a group may be only a fragment of its pathway.

- L-Aspartate + GTP + IMP → N6-(1,2-Dicarboxyethyl)-AMP + GDP + 2 H+ + Phosphate in the cytosol. Adenylosuccinate synthase (EC 6.3.4.4), encoded by k141_17_28.
- N6-(1,2-Dicarboxyethyl)-AMP ⇌ AMP + Fumarate in the cytosol. Adenylsuccinate lyase (EC 4.3.2.2), encoded by k141_30_70.
- (S)-2-[5-Amino-1-(5-phospho-D-ribosyl)imidazole-4-carboxamido]succinate ⇌ 5-Amino-1-(5-Phospho-D-ribosyl)imidazole-4-carboxamide + Fumarate in the cytosol. Adenylosuccinate lyase (EC 4.3.2.2), encoded by k141_30_70.
- 10-Formyltetrahydrofolate + 5-Amino-1-(5-Phospho-D-ribosyl)imidazole-4-carboxamide ⇌ 5-Formamido-1-(5-phospho-D-ribosyl)imidazole-4-carboxamide + 5,6,7,8-Tetrahydrofolate in the cytosol. Phosphoribosylaminoimidazolecarboxamide formyltransferase (EC 2.1.2.3), encoded by k141_4_32 or k141_50_62.
- H2O + IMP ⇌ 5-Formamido-1-(5-phospho-D-ribosyl)imidazole-4-carboxamide in the cytosol. IMP cyclohydrolase (EC 2.1.2.3, 3.5.4.10), encoded by k141_4_32 or k141_50_62.
- 10-Formyltetrahydrofolate + N1-(5-Phospho-D-ribosyl)glycinamide ⇌ N2-Formyl-N1-(5-phospho-D-ribosyl)glycinamide + H+ + 5,6,7,8-Tetrahydrofolate in the cytosol. Phosphoribosylglycinamide formyltransferase (EC 2.1.2.2), encoded by k141_18_25 or k141_21_191 or k141_40_18.
- ATP + N2-Formyl-N1-(5-phospho-D-ribosyl)glycinamide + L-Glutamine + H2O → ADP + 2-(Formamido)-N1-(5-phospho-D-ribosyl)acetamidine + L-Glutamate + 2 H+ + Phosphate in the cytosol. Phosphoribosylformylglycinamidine synthase (EC 6.3.5.3), encoded by k141_64_360.
- ATP + 2-(Formamido)-N1-(5-phospho-D-ribosyl)acetamidine → ADP + 5-amino-1-(5-phospho-D-ribosyl)imidazole + H+ + Phosphate in the cytosol. Phosphoribosylaminoimidazole synthase (EC 6.3.3.1), encoded by k141_18_25.
- 5-amino-1-(5-phospho-D-ribosyl)imidazole + ATP + Bicarbonate → 5-phosphoribosyl-5-carboxyaminoimidazole + ADP + H+ + Phosphate in the cytosol. Phosphoribosylaminoimidazole carboxylase (EC 6.3.4.18), encoded by k141_21_191 or k141_38_38.
- 5-amino-1-(5-phospho-D-ribosyl)imidazole-4-carboxylate ⇌ 5-phosphoribosyl-5-carboxyaminoimidazole in the cytosol. Phosphoribosylaminoimidazole carboxylase (mutase rxn) (EC 5.4.99.18), encoded by k141_38_38.
- (S)-Dihydroorotate + Fumarate → Orotate + Succinate in the cytosol. Fumarate dependent DHORD (EC 1.3.98.1), encoded by k141_20_121 or k141_21_199 or k141_64_52.
- Orotidine 5'-phosphate + Diphosphate ⇌ Orotate + 5-Phospho-alpha-D-ribose 1-diphosphate in the cytosol. Orotate phosphoribosyltransferase (EC 2.4.2.10), encoded by k141_36_287.
- L-Glutamine + H2O + 5-Phospho-alpha-D-ribose 1-diphosphate → L-Glutamate + Diphosphate + 5-Phospho-beta-D-ribosylamine in the cytosol. Glutamine phosphoribosyldiphosphate amidotransferase (EC 2.4.2.14), encoded by k141_17_197 or k141_50_93.
- ATP + Glycine + 5-Phospho-beta-D-ribosylamine ⇌ ADP + N1-(5-Phospho-D-ribosyl)glycinamide + H+ + Phosphate in the cytosol. Phosphoribosylglycinamide synthase (EC 6.3.4.13), encoded by k141_18_25.
- ATP + Formate + N1-(5-Phospho-D-ribosyl)glycinamide → ADP + N2-Formyl-N1-(5-phospho-D-ribosyl)glycinamide + H+ + Phosphate in the cytosol. GAR transformylase-T (EC 2.1.2.-), encoded by k141_21_191 or k141_40_18.
- L-Aspartate + Carbamoyl phosphate → N-Carbamoyl-L-aspartate + H+ + Phosphate in the cytosol. Aspartate carbamoyltransferase (EC 2.1.3.2), encoded by k141_21_154 or k141_50_95 or (k141_21_154 and k141_21_155) or (k141_21_154 and k141_64_175).
- (S)-Dihydroorotate + H2O ⇌ N-Carbamoyl-L-aspartate + H+ in the cytosol. Dihydroorotase (EC 3.5.2.3), encoded by k141_26_99 or k141_50_95 or k141_64_175.
- ATP + L-Glutamine + H2O + UTP → ADP + CTP + L-Glutamate + 2 H+ + Phosphate in the cytosol. CTP synthase (glutamine) (EC 6.3.4.2), encoded by k141_50_140.
- (S)-Dihydroorotate + Ubiquinone-8 → Orotate + Ubiquinol-8 in the cytosol. Dihydoorotic acid dehydrogenase (quinone8), encoded by k141_20_122 or k141_21_199 or (k141_20_121 and k141_20_122).
- (S)-Dihydroorotate + Menaquinone 8 → Menaquinol 8 + Orotate in the cytosol. Dihydroorotic acid (menaquinone-8), encoded by k141_21_199 or (k141_20_121 and k141_20_122).
- (S)-Dihydroorotate + O2 → Hydrogen peroxide + Orotate in the cytosol. Dihydoorotic acid dehydrogenase  irreversible (EC 1.3.99.11), encoded by k141_20_121 or (k141_20_121 and k141_20_122).
- H2O + IMP + NAD+ → H+ + NADH + Xanthosine 5'-phosphate in the cytosol. IMP dehydrogenase (EC 1.1.1.205), encoded by k141_23_319 or k141_30_16.
- ATP + Ammonium + Xanthosine 5'-phosphate → AMP + GMP + 2 H+ + Diphosphate in the cytosol. GMP synthase (EC 6.3.5.2), encoded by k141_43_188 or k141_64_113.
- DATP + GMP ⇌ DADP + GDP in the cytosol. Guanylate kinase  GMPdATP (EC 2.7.4.8), encoded by k141_23_175.
- ATP + L-Glutamine + H2O + Xanthosine 5'-phosphate → AMP + L-Glutamate + GMP + 2 H+ + Diphosphate in the cytosol. GMP synthase (EC 6.3.5.2), encoded by k141_43_188 or k141_64_113.
- H+ + Orotidine 5'-phosphate → CO2 + UMP in the cytosol. Orotidine-5'-phosphate decarboxylase (EC 4.1.1.23), encoded by k141_27_12.
- 5-amino-1-(5-phospho-D-ribosyl)imidazole-4-carboxylate + L-Aspartate + ATP → (S)-2-[5-Amino-1-(5-phospho-D-ribosyl)imidazole-4-carboxamido]succinate + ADP + H+ + Phosphate in the cytosol. Phosphoribosylaminoimidazolesuccinocarboxamide synthase (EC 6.3.2.6), encoded by k141_27_20.
- Alpha-D-Ribose 5-phosphate + Uracil ⇌ H2O + Pseudouridine 5 phosphate in the cytosol. YUMP synthetase, encoded by k141_18_52 or (k141_30_71 and k141_36_308).